seed:Lactose and Galactose Uptake and Utilization/Lactose to Galactose and Glucose in Escherichia coli K-12
Subsystem of Escherichia coli str. K-12 substr. MG1655 merged with RP_model_1_1 (brsynth/rptools), a genome-scale metabolic model of Escherichia coli K-12. It holds 6 reactions and 10 genes.
The model file names no subsystems; reactions are grouped by the subsystem or pathway that their identifiers have in BiGG, VMH, KEGG or MetaCyc, so a group may be only a fragment of its pathway.

1. R33840A2C, EC 3.2.1.108, 3.2.1.23
   H2O + lactose -> alpha-D-galactose + D-glucose  (periplasmic space)
   Genes: BGLX_ECOLI

2. R408A2A8E, EC 2.7.1.11, 2.7.1.144, 2.7.1.56
   ATP + D-tagatofuranose 6-phosphate -> H(+) + D-tagatofuranose 1,6-bisphosphate + ADP  (cytoplasm)
   Genes: PFKA_ECOLI

3. RBFB0CB66, EC 4.1.2.40
   D-tagatofuranose 1,6-bisphosphate <-> D-glyceraldehyde 3-phosphate + dihydroxyacetone phosphate  (cytoplasm)
   Genes: (GATY_ECOLI and GATZ_ECOLI) or (KBAY_ECOLI and KBAZ_ECOLI)

4. RB5B9000C, EC 5.1.3.2
   UDP-alpha-D-glucose <-> UDP-D-galactose  (cytoplasm)
   Genes: GALE_ECOLI

5. RF674A578, EC 3.2.1.108, 3.2.1.23
   H2O + lactose -> alpha-D-galactose + D-glucose  (cytoplasm)
   Genes: BGAL_ECOLI

6. RFD0BABE2, EC 2.7.1.6
   H(+) + alpha-D-galactose 1-phosphate + ADP <-> ATP + alpha-D-galactose  (cytoplasm)
   Genes: GAL1_ECOLI or WCAK_ECOLI